AGORA2 Escherichia coli 07798: Sulfur metabolism
Organism: Escherichia coli 07798
14 reactions and 21 genes.

- S-Alkyl-L-cysteine S-oxide <=> 2-aminoacrylic acid + Alkyl sulfenate in the cytosol. S-Alkyl-L-cysteine S-oxide alkyl-sulfenate-lyase, encoded by BE42_RS06715 or WP_001490508.1.
- 2 Aryl thiol + Hydroperoxide <=> H2O + alcohol + Oxidized thiol-containing reductant (R-S-S-R) in the cytosol. thiol-containing-reductant:hydroperoxide oxidoreductase, encoded by WP_001068682.1.
- Acetoacetate + Coenzyme M + NADP+ <=> CO2 + NADPH + 2-(2-Oxopropylthio)ethanesulfonate in the cytosol. 2-mercaptoethanesulfonate,acetoacetate:NADP+ oxidoreductase, encoded by WP_000537424.1.
- H2O + S-Methyl-3-phospho-1-thio-D-glycerate <=> H+ + S-Methyl-1-thio-D-glycerate + phosphate in the cytosol. S-Methyl-3-phospho-1-thio-D-glycerate phosphohydrolase, encoded by BE42_RS05045 or WP_001031711.1.
- Phosphoadenosine phosphosulfate + UDP-N-acetyl-D-galactosamine 4-sulfate <=> H+ + adenosine 3,5-bismonophosphate(4-) + UDP-N-acetyl-D-galactosamine 4,6-bissulfate in the cytosol. 3-Phosphoadenylylsulfate:UDP-N-acetyl-D-galactosamine-4-sulfate 6-sulfotransferase, encoded by WP_001228962.1.
- alpha-D-Glucosyl-1,6-alpha-D-glucosyl-1,6-alpha-D-glucosyl-1,3-1-O- alkyl-2-O-acylglycerol + Phosphoadenosine phosphosulfate <=> 6-Sulfo-alpha-D-glucosyl-1,6-alpha-D-glucosyl-1,6-alpha-D-glucosyl- 1,3-1-O-alkyl-2-O-acylglycerol + H+ + adenosine 3,5-bismonophosphate(4-) in the cytosol. 3-Phosphoadenylylsulfate:triglucosyl-1-O-alkyl-2-O-acylglycerol 6-sulfotransferase, encoded by WP_000459871.1.
- phosphate + Sulfoacetaldehyde => Acetyl phosphate + H+ + Sulfite in the cytosol. Sulfoacetaldehyde acetyltransferase (EC 2.3.3.15), encoded by BE42_RS20595 or WP_001285900.1.
- 5 H+ + 3 NADPH + Sulfite => 3 H2O + Hydrogen sulfide + 3 NADP+ in the cytosol. sulfite reductase (NADPH2) (EC 1.8.1.2), encoded by 1005566.3.3228_14.peg or 1005566.3.3229_15.peg.
- hydrogen cyanide + thiosulfate(2-) <=> H+ + Sulfite + thiocyanate in the cytosol. Thiosulfate Sulfurtransferase (EC 2.8.1.1), encoded by BE42_RS04855.
- ATP + GTP + H2O + sulfate => 5-adenylyl sulfate(2-) + GDP + phosphate + Diphosphate in the cytosol. Sulfate adenyltransferase (EC 2.7.7.4), encoded by (BE42_RS08000 or WP_000372396.1) and BE42_RS08005.
- 2-Oxoglutarate + O2 + Taurine => Aminoacetaldehyde + CO2 + H+ + Sulfite + Succinate in the cytosol. Taurine dioxygenase (EC 1.14.11.17), encoded by BE42_RS20515.
- Reduced FMN + O2 + Taurine => Aminoacetaldehyde + FMN + H2O + H+ + Sulfite in the cytosol. FMN-dependent monooxygenase taurine, encoded by BE42_RS17360 or WP_000055972.1.
- H2O + Phosphoadenosine phosphosulfate + Reduced thioredoxin => AMP + 2 H+ + phosphate + Sulfite + Oxidized thioredoxin in the cytosol. AMP,sulfite:thioredoxin-disulfide oxidoreductase(adenosine-5-phosphosulfate-forming) (EC 1.8.4.10), encoded by unknown gene and BE42_RS07990.
- H+ + NADPH + Oxidized thioredoxin <=> NADP+ + Reduced thioredoxin in the cytosol. Thioredoxin reductase (EC 1.8.1.9), encoded by BE42_RS17580.

Genes: BE42_RS06715, WP_001490508.1, WP_001068682.1, WP_000537424.1, BE42_RS05045, WP_001031711.1, BE42_RS07990, WP_001228962.1, BE42_RS20595, WP_001285900.1, BE42_RS08000, WP_000372396.1, BE42_RS08005, 1005566.3.3228_14.peg, 1005566.3.3229_15.peg, BE42_RS20515, BE42_RS17360, WP_000055972.1, WP_000459871.1, BE42_RS04855, BE42_RS17580